Model Exported from COBRA Toolbox (emilpaulitz/PCM): MetaCyc:L-leucine biosynthesis
Organism: Arabidopsis thaliana
18 reactions and 11 genes.

1. L-Leucine:2-oxoglutarate aminotransferase (R01090_EXP_1), EC 2.6.1.42
   alpha-Ketoglutarate, 2-Oxoglutarate + L-Leucine + 0.103242 prot_Q9M401 => Glutamate + 4-Methyl-2-oxopentanoate  (chloroplast)
   Genes: BCAT3

2. L-Leucine:2-oxoglutarate aminotransferase (reversible) (R01090_REV_EXP_1), EC 2.6.1.42
   Glutamate + 4-Methyl-2-oxopentanoate + 0.17846 prot_Q9M401 => alpha-Ketoglutarate, 2-Oxoglutarate + L-Leucine  (chloroplast)
   Genes: BCAT3

3. L-Leucine:2-oxoglutarate aminotransferase (R01090_EXP_2), EC 2.6.1.42
   alpha-Ketoglutarate, 2-Oxoglutarate + L-Leucine + 0.10464 prot_Q9FYA6 => Glutamate + 4-Methyl-2-oxopentanoate  (chloroplast)
   Genes: ATBCAT-5

4. L-Leucine:2-oxoglutarate aminotransferase (reversible) (R01090_REV_EXP_2), EC 2.6.1.42
   Glutamate + 4-Methyl-2-oxopentanoate + 0.180877 prot_Q9FYA6 => alpha-Ketoglutarate, 2-Oxoglutarate + L-Leucine  (chloroplast)
   Genes: ATBCAT-5

5. acetyl-CoA:3-methyl-2-oxobutanoate C-acetyltransferase (thioester-hydrolysing, carboxymethyl-forming); (R01213_EXP_1), EC 2.3.3.13
   H2O, water + [FA0705] CoA 2:0 [Acetyl coenzyme A] + 3-Methyl-2-oxobutanoate + 0.0423926 prot_Q9LPR4 => H+, proton + alpha-Isopropylmalate + Coenzyme A  (chloroplast)
   Genes: MAML-4

6. 2-Isopropylmalate hydro-lyase (R03968), EC 4.2.1.33
   2 H+, proton + alpha-Isopropylmalate + 0.00019186 prot_Q94AR8 + 9.34296e-05 prot_Q9ZW85 => H2O, water + 2-Isopropylmaleate  (chloroplast)
   Genes: AT2G43090 and IIL1

7. acetyl-CoA:3-methyl-2-oxobutanoate C-acetyltransferase (thioester-hydrolysing, carboxymethyl-forming); (R01213_EXP_2), EC 2.3.3.13
   H2O, water + [FA0705] CoA 2:0 [Acetyl coenzyme A] + 3-Methyl-2-oxobutanoate + 0.0420593 prot_Q9C550 => H+, proton + alpha-Isopropylmalate + Coenzyme A  (chloroplast)
   Genes: IMS1

8. 3-Isopropylmalate hydro-lyase (R04001), EC 4.2.1.33
   2 H+, proton + (2R,3S)-3-Isopropylmalate + 0.00019186 prot_Q94AR8 + 9.34296e-05 prot_Q9ZW85 => H2O, water + 2-Isopropylmaleate  (chloroplast)
   Genes: AT2G43090 and IIL1

9. acetyl-CoA:3-methyl-2-oxobutanoate C-acetyltransferase (thioester-hydrolysing, carboxymethyl-forming); (R01213_EXP_3), EC 2.3.3.13
   H2O, water + [FA0705] CoA 2:0 [Acetyl coenzyme A] + 3-Methyl-2-oxobutanoate + 0.0340278 prot_Q9FG67 => H+, proton + alpha-Isopropylmalate + Coenzyme A  (chloroplast)
   Genes: MAM1

10. (2R,3S)-3-isopropylmalate:NAD+ oxidoreductase (R04426_EXP_1), EC 1.1.1.85
   H+, proton + (2R,3S)-3-Isopropylmalate + Nicotinamide adenine dinucleotide + 1.34583 prot_Q9SA14 => Nicotinamide adenine dinucleotide - reduced + (2S)-2-Isopropyl-3-oxosuccinate  (chloroplast)
   Genes: IMD3

11. 2-Oxo-4-methyl-3-carboxypentanoate decarboxylation (R01652_EXP_1), EC 1.1.1.85
   (2S)-2-Isopropyl-3-oxosuccinate + 1.34583 prot_Q9SA14 => H+, proton + 4-Methyl-2-oxopentanoate + CO2, carbon dioxide  (chloroplast)
   Genes: IMD3

12. (2R,3S)-3-isopropylmalate:NAD+ oxidoreductase (R04426_EXP_2), EC 1.1.1.85
   H+, proton + (2R,3S)-3-Isopropylmalate + Nicotinamide adenine dinucleotide + 1.33122 prot_P93832 => Nicotinamide adenine dinucleotide - reduced + (2S)-2-Isopropyl-3-oxosuccinate  (chloroplast)
   Genes: IMD2

13. 2-Oxo-4-methyl-3-carboxypentanoate decarboxylation (R01652_EXP_2), EC 1.1.1.85
   (2S)-2-Isopropyl-3-oxosuccinate + 1.33122 prot_P93832 => H+, proton + 4-Methyl-2-oxopentanoate + CO2, carbon dioxide  (chloroplast)
   Genes: IMD2

14. (2R,3S)-3-isopropylmalate:NAD+ oxidoreductase (R04426_EXP_3), EC 1.1.1.85
   H+, proton + (2R,3S)-3-Isopropylmalate + Nicotinamide adenine dinucleotide + 1.35549 prot_Q9FMT1 => Nicotinamide adenine dinucleotide - reduced + (2S)-2-Isopropyl-3-oxosuccinate  (chloroplast)
   Genes: IMD1

15. 2-Oxo-4-methyl-3-carboxypentanoate decarboxylation (R01652_EXP_3), EC 1.1.1.85
   (2S)-2-Isopropyl-3-oxosuccinate + 1.35549 prot_Q9FMT1 => H+, proton + 4-Methyl-2-oxopentanoate + CO2, carbon dioxide  (chloroplast)
   Genes: IMD1

16. acetyl-CoA:3-methyl-2-oxobutanoate C-acetyltransferase (thioester-hydrolysing, carboxymethyl-forming); (R01213_EXP_4), EC 2.3.3.13
   H2O, water + [FA0705] CoA 2:0 [Acetyl coenzyme A] + 3-Methyl-2-oxobutanoate + 0.0340926 prot_Q9FN52 => H+, proton + alpha-Isopropylmalate + Coenzyme A  (chloroplast)
   Genes: IMS2

17. 2-Isopropylmalate hydro-lyase (reversible) (R03968_REV), EC 4.2.1.33
   H2O, water + 2-Isopropylmaleate + 0.00019186 prot_Q94AR8 + 9.34296e-05 prot_Q9ZW85 => 2 H+, proton + alpha-Isopropylmalate  (chloroplast)
   Genes: AT2G43090 and IIL1

18. 3-Isopropylmalate hydro-lyase (reversible) (R04001_REV), EC 4.2.1.33
   H2O, water + 2-Isopropylmaleate + 0.00019186 prot_Q94AR8 + 9.34296e-05 prot_Q9ZW85 => 2 H+, proton + (2R,3S)-3-Isopropylmalate  (chloroplast)
   Genes: AT2G43090 and IIL1

Genes: BCAT3, ATBCAT-5, MAML-4, IMS1, MAM1, IMS2, IMD3, IMD2, IMD1, AT2G43090, IIL1